Pathway: Selenocompound metabolism - Haemophilus influenzae 86-028NP (nontypeable)
KEGG pathway hit00450
Organism: Haemophilus influenzae 86-028NP (nontypeable) (Prokaryotes > Bacteria > other Gammaproteobacteria > Haemophilus)
Projected from a reference pathway through KEGG orthologs, so not all of it need apply to this organism.
Class: Metabolism > Metabolism of other amino acids

Reactions:
- Hydrogen selenide => Selenophosphoric acid. ATP + Hydrogen selenide + H2O <=> AMP + Selenophosphoric acid + Orthophosphate (R03595, EC 2.7.9.3). Catalysed by selenide, water dikinase: selD (NTHI0297).
- L-Seryl-tRNA(Sec) + Selenophosphoric acid => L-Selenocysteinyl-tRNA(Sec). L-Seryl-tRNA(Sec) + Selenophosphoric acid <=> L-Selenocysteinyl-tRNA(Sec) + Orthophosphate (R08219, EC 2.9.1.1). Catalysed by L-seryl-tRNA(Ser) seleniumtransferase: selA (NTHI0835).
- L-Selenocysteine => L-Selenocystathionine. O-Phosphorylhomoserine + L-Selenocysteine <=> L-Selenocystathionine + Orthophosphate (R04944, EC 2.5.1.48). Catalysed by cystathionine gamma-synthase: metB (NTHI0100).
- L-Selenocystathionine => Selenohomocysteine. L-Selenocystathionine + H2O <=> Selenohomocysteine + Ammonia + Pyruvate (R04941, EC 4.4.1.13). Catalysed by cysteine-S-conjugate beta-lyase: metC (NTHI0211); cysteine-S-conjugate beta-lyase: aspC2 (NTHI1275).
- L-Selenomethionine => Selenomethionyl-tRNA(Met). ATP + L-Selenomethionine + tRNA(Met) <=> AMP + Diphosphate + Selenomethionyl-tRNA(Met) (R04773, EC 6.1.1.10). Catalysed by methionyl-tRNA synthetase: metG (NTHI1894).
- L-Selenocysteine => L-Selenocystathionine. O-Succinyl-L-homoserine + L-Selenocysteine <=> L-Selenocystathionine + Succinate (R04946, EC 2.5.1.48). Catalysed by cystathionine gamma-synthase: metB.
- Selenite => Hydrogen selenide. Hydrogen selenide + 3 NADP+ + 3 H2O <=> Selenite + 3 NADPH + 5 H+ (R03596, EC 1.8.1.9). Catalysed by thioredoxin reductase (NADPH): trxB (NTHI1327).
- Methylselenic acid => Methaneselenol. 2 NADPH + 2 H+ + Methylselenic acid <=> 2 NADP+ + 2 H2O + Methaneselenol (R09372, EC 1.8.1.9). Catalysed by thioredoxin reductase (NADPH): trxB.
